Methane metabolism in Porphyromonas gingivalis ATCC 33277
Subsystem of 431947.7 (emmamglass/Bacterial_Pathogens_GENRE_Database), a genome-scale metabolic model of Porphyromonas gingivalis ATCC 33277. It holds 6 reactions and 6 genes.
The model file names no subsystems; reactions are grouped by the subsystem or pathway that their identifiers have in BiGG, VMH, KEGG or MetaCyc, so a group may be only a fragment of its pathway.
The model names genes by KEGG entries, such as pgn:PGN_1695. These are probably homologs, not this organism's own genes.

1. Fructose-Bisphosphate Aldolase, Putative (rxn31335_c), EC 4.1.2.13
   Glycerone-phosphate + Glyceraldehyde3-phosphate <=> D-fructose-1,6-bisphosphate  (cytosol)
   Genes: pgn:PGN_1695

2. Fructose-1,6-Bisphosphatase, Putative / D-Fructose-1,6-Bisphosphate 1-Phosphohydrolase, Putative / Fbpase, Putative (rxn31218_c), EC 3.1.3.11
   H2O + D-fructose-1,6-bisphosphate <=> Phosphate + D-fructose-6-phosphate  (cytosol)
   Genes: pgn:PGN_0816

3. S-FORMYLGLUTATHIONE-HYDROLASE-RXN (rxn38706_c), EC 3.1.2.12
   S-Formylglutathione + H2O <=> GSH + Formate + H+  (cytosol)
   Genes: pgi:PG_0425

4. Formate dehydrogenase (NADP+) (rxn33750_c), EC 1.17.1.10, 1.2.1.43
   Formate + NADP => NADPH + CO2  (cytosol)
   Genes: psel:GM415_12865

5. 5,10-methylenetetrahydromethanopterin:glycine hydroxymethyltransferase (rxn15964_c), EC 2.1.2.-, 2.1.2.1
   H4MPT + L-Serine <=> 5,10-Methylenetetrahydromethanopterin + H2O + Glycine  (cytosol)
   Genes: pgi:PG_0042

6. (R)-2-phospho-3-sulfolactate phosphohydrolase (rxn04036_c), EC 3.1.3.71
   (2R)-Phosphosulfolactate + H2O => (2R)-3-Sulfolactate + Phosphate  (cytosol)
   Genes: pgn:PGN_0011